menaquinol-13 biosynthesis in an organism or community that the file does not name
Subsystem of C_beijerinckii_13821 (DriesClose/Validation-PaRMMoSaHN), a genome-scale metabolic model of an organism or community that the file does not name. It holds 3 reactions and 1 gene.

1. rxn04674 (rxn04674_c0), EC 2.1.1.163
   S-Adenosyl-L-methionine + Demethylphylloquinone -> H+ + S-Adenosyl-homocysteine + Vitamin K1  (cytosol)
   Genes: EGBHEG_02625

2. S-adenosylmethione:2-demthylmenaquinole methyltransferase (menaquinone 8) (rxn08130_c0), EC 2.1.1.163
   S-Adenosyl-L-methionine + 2-Demethylmenaquinol 8 -> H+ + S-Adenosyl-homocysteine + Menaquinol 8  (cytosol)
   Genes: EGBHEG_02625

3. RXN-9220 (rxn25456_c0), EC 2.1.1.163
   S-Adenosyl-L-methionine + 2-[(2E,6E,10E,14E,18E)-3,7,11,15,19,23-hexamethyltetracosa-2,6,10,14,18,22-hexaen-1-yl]naphthalene-1,4-diol -> H+ + S-Adenosyl-homocysteine + Menaquinol6  (cytosol)
   Genes: EGBHEG_02625